# Fatty acid metabolism - Lacinutrix neustonica
KEGG pathway lnu01212
Organism: Lacinutrix neustonica (Prokaryotes > Bacteria > Bacteroidota > Lacinutrix)
Derived from the reference map by orthology, which does not show that the pathway is active here.
Class: Pathway map

## Reactions
- Acetyl-[acyl-carrier protein] + Malonyl-[acyl-carrier protein] => Acetoacetyl-[acp]. Acetyl-[acyl-carrier protein] + Malonyl-[acyl-carrier protein] <=> Acetoacetyl-[acp] + CO2 + Acyl-carrier protein (R04355, EC 2.3.1.179). Catalysed by 3-oxoacyl-[acyl-carrier-protein] synthase II: fabF (N7U66_11810).
- Acetoacetyl-[acp] => (3R)-3-Hydroxybutanoyl-[acyl-carrier protein]. (3R)-3-Hydroxybutanoyl-[acyl-carrier protein] + NADP+ <=> Acetoacetyl-[acp] + NADPH + H+ (R04533, EC 1.1.1.100). Catalysed by 3-oxoacyl-[acyl-carrier protein] reductase: fabG (N7U66_01240).
- But-2-enoyl-[acyl-carrier protein] => Butyryl-[acp]. Butyryl-[acp] + NAD+ <=> But-2-enoyl-[acyl-carrier protein] + NADH + H+ (R04429, EC 1.3.1.9). Catalysed by enoyl-[acyl-carrier protein] reductase I: N7U66_20030; enoyl-[acyl-carrier protein] reductase II: N7U66_08675.
- But-2-enoyl-[acyl-carrier protein] => Butyryl-[acp]. Butyryl-[acp] + NADP+ <=> But-2-enoyl-[acyl-carrier protein] + NADPH + H+ (R04430, EC 1.3.1.10, 1.3.1.104). Catalysed by enoyl-[acyl-carrier protein] reductase I: N7U66_20030; enoyl-[acyl-carrier protein] reductase III: N7U66_12060.
- Butyryl-[acp] + Malonyl-[acyl-carrier protein] => 3-Oxohexanoyl-[acp]. Butyryl-[acp] + Malonyl-[acyl-carrier protein] <=> 3-Oxohexanoyl-[acp] + CO2 + Acyl-carrier protein (R04952, EC 2.3.1.179). Catalysed by 3-oxoacyl-[acyl-carrier-protein] synthase II: fabF.
- 3-Oxohexanoyl-[acp] => (3R)-3-Hydroxyhexanoyl-[acyl-carrier protein]. (3R)-3-Hydroxyhexanoyl-[acyl-carrier protein] + NADP+ <=> 3-Oxohexanoyl-[acp] + NADPH + H+ (R04953, EC 1.1.1.100). Catalysed by 3-oxoacyl-[acyl-carrier protein] reductase: fabG.
- trans-Hex-2-enoyl-[acp] => Hexanoyl-[acp]. Hexanoyl-[acp] + NAD+ <=> trans-Hex-2-enoyl-[acp] + NADH + H+ (R04955, EC 1.3.1.9). Catalysed by enoyl-[acyl-carrier protein] reductase I: N7U66_20030; enoyl-[acyl-carrier protein] reductase II: N7U66_08675.
- trans-Hex-2-enoyl-[acp] => Hexanoyl-[acp]. Hexanoyl-[acp] + NADP+ <=> trans-Hex-2-enoyl-[acp] + NADPH + H+ (R04956, EC 1.3.1.10, 1.3.1.104). Catalysed by enoyl-[acyl-carrier protein] reductase I: N7U66_20030; enoyl-[acyl-carrier protein] reductase III: N7U66_12060.
- Hexanoyl-[acp] + Malonyl-[acyl-carrier protein] => 3-Oxooctanoyl-[acp]. Hexanoyl-[acp] + Malonyl-[acyl-carrier protein] <=> 3-Oxooctanoyl-[acp] + CO2 + Acyl-carrier protein (R04957, EC 2.3.1.179). Catalysed by 3-oxoacyl-[acyl-carrier-protein] synthase II: fabF.
- 3-Oxooctanoyl-[acp] => (3R)-3-Hydroxyoctanoyl-[acyl-carrier protein]. (3R)-3-Hydroxyoctanoyl-[acyl-carrier protein] + NADP+ <=> 3-Oxooctanoyl-[acp] + NADPH + H+ (R04536, EC 1.1.1.100). Catalysed by 3-oxoacyl-[acyl-carrier protein] reductase: fabG.
- trans-Oct-2-enoyl-[acp] => Octanoyl-[acp]. Octanoyl-[acp] + NAD+ <=> trans-Oct-2-enoyl-[acp] + NADH + H+ (R04958, EC 1.3.1.9). Catalysed by enoyl-[acyl-carrier protein] reductase I: N7U66_20030; enoyl-[acyl-carrier protein] reductase II: N7U66_08675.
- trans-Oct-2-enoyl-[acp] => Octanoyl-[acp]. Octanoyl-[acp] + NADP+ <=> trans-Oct-2-enoyl-[acp] + NADPH + H+ (R04959, EC 1.3.1.10, 1.3.1.104). Catalysed by enoyl-[acyl-carrier protein] reductase I: N7U66_20030; enoyl-[acyl-carrier protein] reductase III: N7U66_12060.
- Octanoyl-[acp] + Malonyl-[acyl-carrier protein] => 3-Oxodecanoyl-[acp]. Octanoyl-[acp] + Malonyl-[acyl-carrier protein] <=> 3-Oxodecanoyl-[acp] + CO2 + Acyl-carrier protein (R04960, EC 2.3.1.179). Catalysed by 3-oxoacyl-[acyl-carrier-protein] synthase II: fabF.
- 3-Oxodecanoyl-[acp] => (3R)-3-Hydroxydecanoyl-[acyl-carrier protein]. (3R)-3-Hydroxydecanoyl-[acyl-carrier protein] + NADP+ <=> 3-Oxodecanoyl-[acp] + NADPH (R04534, EC 1.1.1.100). Catalysed by 3-oxoacyl-[acyl-carrier protein] reductase: fabG.
- trans-Dec-2-enoyl-[acp] => Decanoyl-[acp]. Decanoyl-[acp] + NAD+ <=> trans-Dec-2-enoyl-[acp] + NADH + H+ (R04961, EC 1.3.1.9). Catalysed by enoyl-[acyl-carrier protein] reductase I: N7U66_20030; enoyl-[acyl-carrier protein] reductase II: N7U66_08675.
- trans-Dec-2-enoyl-[acp] => Decanoyl-[acp]. Decanoyl-[acp] + NADP+ <=> trans-Dec-2-enoyl-[acp] + NADPH + H+ (R04962, EC 1.3.1.10, 1.3.1.104). Catalysed by enoyl-[acyl-carrier protein] reductase I: N7U66_20030; enoyl-[acyl-carrier protein] reductase III: N7U66_12060.
- Decanoyl-[acp] + Malonyl-[acyl-carrier protein] => 3-Oxododecanoyl-[acp]. Decanoyl-[acp] + Malonyl-[acyl-carrier protein] <=> 3-Oxododecanoyl-[acp] + CO2 + Acyl-carrier protein (R04963, EC 2.3.1.179). Catalysed by 3-oxoacyl-[acyl-carrier-protein] synthase II: fabF.
- 3-Oxododecanoyl-[acp] => (3R)-3-Hydroxydodecanoyl-[acyl-carrier protein]. (3R)-3-Hydroxydodecanoyl-[acyl-carrier protein] + NADP+ <=> 3-Oxododecanoyl-[acp] + NADPH + H+ (R04964, EC 1.1.1.100). Catalysed by 3-oxoacyl-[acyl-carrier protein] reductase: fabG.
- trans-Dodec-2-enoyl-[acp] => Dodecanoyl-[acyl-carrier protein]. Dodecanoyl-[acyl-carrier protein] + NAD+ <=> trans-Dodec-2-enoyl-[acp] + NADH + H+ (R04724, EC 1.3.1.9). Catalysed by enoyl-[acyl-carrier protein] reductase I: N7U66_20030; enoyl-[acyl-carrier protein] reductase II: N7U66_08675.
- trans-Dodec-2-enoyl-[acp] => Dodecanoyl-[acyl-carrier protein]. Dodecanoyl-[acyl-carrier protein] + NADP+ <=> trans-Dodec-2-enoyl-[acp] + NADPH + H+ (R04725, EC 1.3.1.10, 1.3.1.104). Catalysed by enoyl-[acyl-carrier protein] reductase I: N7U66_20030; enoyl-[acyl-carrier protein] reductase III: N7U66_12060.
- Dodecanoyl-[acyl-carrier protein] + Malonyl-[acyl-carrier protein] => 3-Oxotetradecanoyl-[acp]. Dodecanoyl-[acyl-carrier protein] + Malonyl-[acyl-carrier protein] <=> 3-Oxotetradecanoyl-[acp] + CO2 + Acyl-carrier protein (R04726, EC 2.3.1.179). Catalysed by 3-oxoacyl-[acyl-carrier-protein] synthase II: fabF.
- 3-Oxotetradecanoyl-[acp] => (3R)-3-Hydroxytetradecanoyl-[acyl-carrier protein]. (3R)-3-Hydroxytetradecanoyl-[acyl-carrier protein] + NADP+ <=> 3-Oxotetradecanoyl-[acp] + NADPH + H+ (R04566, EC 1.1.1.100). Catalysed by 3-oxoacyl-[acyl-carrier protein] reductase: fabG.
- trans-Tetradec-2-enoyl-[acp] => Tetradecanoyl-[acp]. Tetradecanoyl-[acp] + NAD+ <=> trans-Tetradec-2-enoyl-[acp] + NADH + H+ (R04966, EC 1.3.1.9). Catalysed by enoyl-[acyl-carrier protein] reductase I: N7U66_20030; enoyl-[acyl-carrier protein] reductase II: N7U66_08675.
- trans-Tetradec-2-enoyl-[acp] => Tetradecanoyl-[acp]. Tetradecanoyl-[acp] + NADP+ <=> trans-Tetradec-2-enoyl-[acp] + NADPH + H+ (R04967, EC 1.3.1.10, 1.3.1.104). Catalysed by enoyl-[acyl-carrier protein] reductase I: N7U66_20030; enoyl-[acyl-carrier protein] reductase III: N7U66_12060.
- Tetradecanoyl-[acp] + Malonyl-[acyl-carrier protein] => 3-Oxohexadecanoyl-[acp]. Tetradecanoyl-[acp] + Malonyl-[acyl-carrier protein] <=> 3-Oxohexadecanoyl-[acp] + CO2 + Acyl-carrier protein (R04968, EC 2.3.1.179). Catalysed by 3-oxoacyl-[acyl-carrier-protein] synthase II: fabF.
- 3-Oxohexadecanoyl-[acp] => (3R)-3-Hydroxypalmitoyl-[acyl-carrier protein]. (3R)-3-Hydroxypalmitoyl-[acyl-carrier protein] + NADP+ <=> 3-Oxohexadecanoyl-[acp] + NADPH + H+ (R04543, EC 1.1.1.100). Catalysed by 3-oxoacyl-[acyl-carrier protein] reductase: fabG.
- trans-Hexadec-2-enoyl-[acp] => Hexadecanoyl-[acp]. Hexadecanoyl-[acp] + NAD+ <=> trans-Hexadec-2-enoyl-[acp] + NADH + H+ (R04969, EC 1.3.1.9). Catalysed by enoyl-[acyl-carrier protein] reductase I: N7U66_20030; enoyl-[acyl-carrier protein] reductase II: N7U66_08675.
- trans-Hexadec-2-enoyl-[acp] => Hexadecanoyl-[acp]. Hexadecanoyl-[acp] + NADP+ <=> trans-Hexadec-2-enoyl-[acp] + NADPH + H+ (R04970, EC 1.3.1.10, 1.3.1.104). Catalysed by enoyl-[acyl-carrier protein] reductase I: N7U66_20030; enoyl-[acyl-carrier protein] reductase III: N7U66_12060.
- Palmitoyl-CoA => trans-Hexadec-2-enoyl-CoA. Palmitoyl-CoA + FAD <=> trans-Hexadec-2-enoyl-CoA + FADH2 (R01279, EC 1.3.8.7, 1.3.8.8). Catalysed by acyl-CoA dehydrogenase: N7U66_05575; long-chain-acyl-CoA dehydrogenase: N7U66_01730.
- (S)-3-Hydroxyhexadecanoyl-CoA <=> 3-Oxopalmitoyl-CoA. (S)-3-Hydroxyhexadecanoyl-CoA + NAD+ <=> 3-Oxopalmitoyl-CoA + NADH + H+ (R04737, EC 1.1.1.35). Catalysed by 3-hydroxyacyl-CoA dehydrogenase: N7U66_06320.
- Tetradecanoyl-CoA => trans-Tetradec-2-enoyl-CoA. Tetradecanoyl-CoA + FAD <=> trans-Tetradec-2-enoyl-CoA + FADH2 (R03990, EC 1.3.8.7, 1.3.8.8). Catalysed by acyl-CoA dehydrogenase: N7U66_05575; long-chain-acyl-CoA dehydrogenase: N7U66_01730.
- (S)-3-Hydroxytetradecanoyl-CoA <=> 3-Oxotetradecanoyl-CoA. (S)-3-Hydroxytetradecanoyl-CoA + NAD+ <=> 3-Oxotetradecanoyl-CoA + NADH (R04739, EC 1.1.1.35). Catalysed by 3-hydroxyacyl-CoA dehydrogenase: N7U66_06320.
- Lauroyl-CoA => 2-trans-Dodecenoyl-CoA. Lauroyl-CoA + FAD <=> 2-trans-Dodecenoyl-CoA + FADH2 (R03857, EC 1.3.8.7, 1.3.8.8). Catalysed by acyl-CoA dehydrogenase: N7U66_05575; long-chain-acyl-CoA dehydrogenase: N7U66_01730.
- (S)-3-Hydroxydodecanoyl-CoA <=> 3-Oxododecanoyl-CoA. (S)-3-Hydroxydodecanoyl-CoA + NAD+ <=> 3-Oxododecanoyl-CoA + NADH + H+ (R04741, EC 1.1.1.35). Catalysed by 3-hydroxyacyl-CoA dehydrogenase: N7U66_06320.
- Decanoyl-CoA => trans-Dec-2-enoyl-CoA. Decanoyl-CoA + FAD <=> trans-Dec-2-enoyl-CoA + FADH2 (R04754, EC 1.3.8.7, 1.3.8.8). Catalysed by acyl-CoA dehydrogenase: N7U66_05575; long-chain-acyl-CoA dehydrogenase: N7U66_01730.
- (S)-Hydroxydecanoyl-CoA <=> 3-Oxodecanoyl-CoA. (S)-Hydroxydecanoyl-CoA + NAD+ <=> 3-Oxodecanoyl-CoA + NADH + H+ (R04743, EC 1.1.1.35). Catalysed by 3-hydroxyacyl-CoA dehydrogenase: N7U66_06320.
- Octanoyl-CoA => trans-Oct-2-enoyl-CoA. Octanoyl-CoA + FAD <=> trans-Oct-2-enoyl-CoA + FADH2 (R03777, EC 1.3.8.7, 1.3.8.8). Catalysed by acyl-CoA dehydrogenase: N7U66_05575; long-chain-acyl-CoA dehydrogenase: N7U66_01730.
- (S)-3-Hydroxyoctanoyl-CoA <=> 3-Oxooctanoyl-CoA. (S)-3-Hydroxyoctanoyl-CoA + NAD+ <=> 3-Oxooctanoyl-CoA + NADH + H+ (R04745, EC 1.1.1.35). Catalysed by 3-hydroxyacyl-CoA dehydrogenase: N7U66_06320.
- Hexanoyl-CoA => trans-Hex-2-enoyl-CoA. Hexanoyl-CoA + FAD <=> trans-Hex-2-enoyl-CoA + FADH2 (R04751, EC 1.3.8.7, 1.3.8.8). Catalysed by acyl-CoA dehydrogenase: N7U66_05575; long-chain-acyl-CoA dehydrogenase: N7U66_01730.
- (S)-Hydroxyhexanoyl-CoA <=> 3-Oxohexanoyl-CoA. (S)-Hydroxyhexanoyl-CoA + NAD+ <=> 3-Oxohexanoyl-CoA + NADH + H+ (R04748, EC 1.1.1.35). Catalysed by 3-hydroxyacyl-CoA dehydrogenase: N7U66_06320.
- Butanoyl-CoA <=> Crotonoyl-CoA. Butanoyl-CoA + FAD <=> FADH2 + Crotonoyl-CoA (R01175, EC 1.3.8.7). Catalysed by acyl-CoA dehydrogenase: N7U66_05575.
- (S)-3-Hydroxybutanoyl-CoA <=> Acetoacetyl-CoA. (S)-3-Hydroxybutanoyl-CoA + NAD+ <=> Acetoacetyl-CoA + NADH + H+ (R01975, EC 1.1.1.35). Catalysed by 3-hydroxyacyl-CoA dehydrogenase: N7U66_06320.
- Acetyl-CoA => Malonyl-CoA. ATP + Acetyl-CoA + HCO3- <=> ADP + Orthophosphate + Malonyl-CoA (R00742, EC 6.4.1.2). Catalysed by acetyl-CoA carboxylase carboxyl transferase subunit alpha: N7U66_19690.
- Acetyl-CoA + Malonyl-[acyl-carrier protein] => Acetoacetyl-[acp]. Acetyl-CoA + Malonyl-[acyl-carrier protein] <=> Acetoacetyl-[acp] + CoA + CO2 (R10707, EC 2.3.1.180). Catalysed by 3-oxoacyl-[acyl-carrier-protein] synthase III: N7U66_12125.
- Hexadecanoic acid => Palmitoyl-CoA. ATP + Hexadecanoic acid + CoA <=> AMP + Palmitoyl-CoA + Diphosphate (R01280, EC 6.2.1.3). Catalysed by long-chain-fatty-acid---CoA ligase: N7U66_05520.
- Hexadecanoyl-[acp] => 3-Oxostearoyl-[acp]. Hexadecanoyl-[acp] + Malonyl-[acyl-carrier protein] <=> 3-Oxostearoyl-[acp] + Acyl-carrier protein + CO2 (R07762, EC 2.3.1.179). Catalysed by 3-oxoacyl-[acyl-carrier-protein] synthase II: fabF.
- 3-Oxostearoyl-[acp] => (3R)-3-Hydroxyoctadecanoyl-[acyl-carrier protein]. 3-Oxostearoyl-[acp] + NADPH + H+ <=> (3R)-3-Hydroxyoctadecanoyl-[acyl-carrier protein] + NADP+ (R07763, EC 1.1.1.100). Catalysed by 3-oxoacyl-[acyl-carrier protein] reductase: fabG.
- (2E)-Octadecenoyl-[acp] => Octadecanoyl-[acyl-carrier protein]. (2E)-Octadecenoyl-[acp] + NADH + H+ <=> Octadecanoyl-[acyl-carrier protein] + NAD+ (R07765, EC 1.3.1.9). Catalysed by enoyl-[acyl-carrier protein] reductase I: N7U66_20030; enoyl-[acyl-carrier protein] reductase II: N7U66_08675.

## Modules complete in this genome
- beta-Oxidation, acyl-CoA synthesis (M00086)
